# Cardiolipin Biosynthesis CL(16:0/20:3(11Z,14Z,17Z)/18:2(9Z,12Z)/18:0) (SMP0207256)

Organism: Homo sapiens
Category: Metabolite Pathway / Metabolic

## Description
Cardiolipin (CL) is an important component of the inner mitochondrial membrane where it constitutes about 20% of the total lipid composition. It is essential for the optimal function of numerous enzymes that are involved in mitochondrial energy metabolism (Wikipedia). Cardiolipin biosynthesis occurs mainly in the mitochondria, but there also exists an alternative synthesis route for CDP-diacylglycerol that takes place in the endoplasmic reticulum. This second route may supplement this pathway. All membrane-localized enzymes are coloured dark green in the image. First, dihydroxyacetone phosphate (or glycerone phosphate) from glycolysis is used by the cytosolic enzyme glycerol-3-phosphate dehydrogenase [NAD(+)] to synthesize sn-glycerol 3-phosphate. Second, the mitochondrial outer membrane enzyme glycerol-3-phosphate acyltransferase esterifies an acyl-group to the sn-1 position of sn-glycerol 3-phosphate to form 1-acyl-sn-glycerol 3-phosphate (lysophosphatidic acid or LPA). Third, the enzyme 1-acyl-sn-glycerol-3-phosphate acyltransferase converts LPA into phosphatidic acid (PA or 1,2-diacyl-sn-glycerol 3-phosphate) by esterifying an acyl-group to the sn-2 position of the glycerol backbone. PA is then transferred to the inner mitochondrial membrane to continue cardiolipin synthesis. Fourth, magnesium-dependent phosphatidate cytidylyltransferase catalyzes the conversion of PA into CDP-diacylglycerol. Fifth, CDP-diacylglycerol--glycerol-3-phosphate 3-phosphatidyltransferase synthesizes phosphatidylglycerophosphate (PGP). Sixth, phosphatidylglycerophosphatase and protein-tyrosine phosphatase dephosphorylates PGP to form phosphatidylglycerol (PG). Last, cardiolipin synthase catalyzes the synthesis of cardiolipin by transferring a phosphatidyl group from a second CDP-diacylglycerol to PG. It requires a divalent metal cation cofactor.

## Reactions among these elements
1. Dihydroxyacetone phosphate + NADH => Glycerol 3-phosphate + NAD; catalyst: Glycerol-3-phosphate dehydrogenase [NAD(+)], cytoplasmic (GPD1)

## Proteins
Glycerol-3-phosphate dehydrogenase [NAD(+)], cytoplasmic (GPD1, P21695); 1-Acyl-sn-glycerol-3-phosphate acyltransferase epsilon (AGPAT5, Q9NUQ2); Phosphatidate cytidylyltransferase 2 (CDS2, O95674); CDP-diacylglycerol--glycerol-3-phosphate 3-phosphatidyltransferase, mitochondrial (PGS1, Q32NB8); Phosphatidylglycerophosphatase and protein-tyrosine phosphatase 1 (PTPMT1, Q8WUK0); Cardiolipin synthase (CRLS1, Q9UJA2); Glycerol-3-phosphate acyltransferase

## Genes in the diagram
GPAM

## Metabolites
CDP-DG(18:2(9Z,12Z)/18:0); Coenzyme A; Cytidine monophosphate; Cytidine triphosphate; Dihydroxyacetone phosphate; Eicosatrienoyl-CoA; Glycerol 3-phosphate; Hydrogen Ion; LysoPA(16:0/0:0); NAD; NADH; PG(16:0/16:0); Phosphate; Pyrophosphate; Water

## References
PMID 16678169, PMID 21173190, PMID 22409430, PMID 16460752, PMID 24549054, PMID 7772607, PMID 14702039, PMID 17974005